One subsystem of blankName (saracardoso/Metabolic_Models), a genome-scale metabolic model of Homo sapiens: 21 reactions and 45 genes.

reaction | equation | compartment | EC | gene rule | PMID
MAR00153 | ATP + CoA + propanoate → AMP + PPi + propanoyl-CoA | cytosol | 6.2.1.17, 6.2.1.1, 3.1.2.2 | ACSS3 or ACSS2 or ACSS1 | 11013297, 11013297, 10843999, 11150295, 1924964, 2009071, 7341659 Closed in the default model.
MAR04331 | AMP + H+ + propanoyl-CoA → CoA + propinol adenylate | cytosol | 6.2.1.17, 6.2.1.1 | ACSS3 or ACSS2 or ACSS1 | 10843999, 1924964, 2009071, 2884217, 7341659 Closed in the default model.
MAR08078 | H2O + OAA + propanoyl-CoA → 2-methylcitrate + CoA + H+ | cytosol | - | - | -
MAR03800 | 2-oxobutyrate + CoA + NAD+ → CO2 + NADH + propanoyl-CoA | mitochondria | 1.2.7.2 | BCKDHB and DLD and DBT and BCKDHA | 2649080, 283398, 3718468, 9381974
MAR03212 | FAD + propanoyl-CoA → acrylyl-CoA + FADH2 | mitochondria | 1.3.99.3 | ACAD10 or ACADM or ACADS or ACAD8 or ACAD9 or ACADSB or ACAD11 | - Closed in the default model.
MAR03797 | AMP + PPi + propanoyl-CoA → ATP + CoA + propanoate | mitochondria | 6.2.1.17 | ACSS3 or ACSS2 or ACSS1 | 10843999, 11150295, 1924964, 2009071, 7341659 Closed in the default model.
MAR04460 | ATP + H+ + propanoate → PPi + propinol adenylate | mitochondria | 6.2.1.1, 6.2.1.17 | ACSS3 or ACSS2 or ACSS1 | 10843999, 1924964, 2009071, 2884217, 7341659 Closed in the default model.
Formation of 2-Methyl-3-Oxo-Valeryl Coa | 2 propanoyl-CoA → CoA + 2-Methyl-3-Oxo-Valeryl Coenzyme A | mitochondria | 2.3.1.9 | ACAT1 | - Closed in the default model.
Formation of 2-Methyl-3-Oxo-Valerate | H2O + 2-Methyl-3-Oxo-Valeryl Coenzyme A → CoA + H+ + 2-Methyl-3-Oxo-Valerate | mitochondria | - | - | - Closed in the default model.
MAR04105 | H+ + malonyl-CoA → acetyl-CoA + CO2 | cytosol | 4.1.1.9 | MLYCD | 101148, 10455107, 15003260, 4180063, 4731972, 5578610, 9869665
MAR04106 | H+ + malonyl-CoA → acetyl-CoA + CO2 | mitochondria | 4.1.1.9 | MLYCD | 101148, 10455107, 15003260, 4180063, 4731972, 5578610, 9869665
MAR04107 | H+ + malonyl-CoA → acetyl-CoA + CO2 | peroxisome | 4.1.1.9 | MLYCD | 101148, 10455107, 15003260, 4180063, 4731972, 5578610, 9869665
MAR04459 | ATP + H+ + propanoate → PPi + propinol adenylate | cytosol | 6.2.1.1, 6.2.1.17 | ACSS3 or ACSS2 or ACSS1 | 10843999, 1924964, 2009071, 2884217, 7341659 Closed in the default model.
MAR04464 | acetoacetate + H+ → acetone + CO2 | mitochondria | 4.1.1.4 | - | 4076528, 4624981, 963888
MAR04741 | 3-hydroxypropionyl-CoA + H2O → CoA + H+ + hydracrylate | mitochondria | 3.1.2.4 | HIBCH | 10989434, 8188708, 8824301
MAR04497 | hydracrylate + NAD+ → 3-oxopropanoate + H+ + NADH | mitochondria | 1.1.1.59 | DHCR24 | 13672942
MAR04282 | 3-oxopropanoate + CoA + NAD+ → acetyl-CoA + CO2 + NADH | mitochondria | 1.2.1.18, 1.2.1.27 | ALDH6A1 | 10989432, 1527093, 2768248, 4285894
MAR09803 | 2 H+ + malonyl-CoA + NADPH → H2O + NADP+ + 3-oxopropionyl-CoA | mitochondria | - | - | - Closed in the default model.
MAR09804 | 3-hydroxypropionyl-CoA + NADP+ → H+ + NADPH + 3-oxopropionyl-CoA | mitochondria | 1.1.1.- | HSD17B14 or HSD3B7 or DHRS2 or HTATIP2 or RDH10 or MDH1B or RDH12 or CBR4 or CTBP1 or RDH13 or BDH2 or HSD11B1L or SDR9C7 or SDR16C5 or HSD11B2 or SDR42E2 or SDR42E1 or WWOX or AKR1C1 or ADH5 or AKR1B10 or HSD17B11 or AKR1C4 or HSD17B8 or AKR1B15 or RDH14 | - Closed in the default model.
Acetate Coenzyme A Ligase (ADP-Forming) | ATP + CoA + propanoate → ADP + Pi + propanoyl-CoA | cytosol | 6.2.1.13 | ACSS2 | 10843999 Closed in the default model.
Formation of 2-Methyl-3-Hydroxy-Valerate | H+ + NADH + 2-Methyl-3-Oxo-Valerate → NAD+ + 2-Methyl-3-Hydroxy-Valerate | cytosol | - | - | - Closed in the default model.

Genes: ACSS3, ACSS2, ACSS1, ACAD10, ACADM, ACADS, ACAD8, ACAD9, ACADSB, ACAD11, BCKDHB, DLD, DBT, BCKDHA, MLYCD, ALDH6A1, DHCR24, HIBCH, HSD17B14, HSD3B7, DHRS2, HTATIP2, RDH10, MDH1B, RDH12, CBR4, CTBP1, RDH13, BDH2, HSD11B1L, SDR9C7, SDR16C5, HSD11B2, SDR42E2, SDR42E1, WWOX, AKR1C1, ADH5, AKR1B10, HSD17B11, AKR1C4, HSD17B8, AKR1B15, RDH14, ACAT1

Subsystem: Propanoate metabolism